One subsystem of Path2Models BMID000000140350, a genome-scale metabolic model of Clavibacter michiganensis subsp. michiganensis (strain NCPPB 382): 13 reactions and 10 genes.
The model assigns no subsystems; reactions are grouped by the KEGG pathway of their KEGG reaction, so a group may be only a fragment of its pathway. Arrows are two-way because the pipeline did not curate directions.

reaction | equation | compartment | EC | gene rule | PMID
D-glyceraldehyde-3-phosphate aldose-ketose-isomerase | glycerone phosphate <=> D-glyceraldehyde 3-phosphate | intracellular | 5.3.1.1 | CMM_0786 or CMM_1742 | -
1D-myo-Inositol 3-phosphate phosphohydrolase | H2O + 1D-myo-inositol 3-phosphate(2-) <=> myo-inositol + phosphate | intracellular | 3.1.3.25 | CMM_2799 | -
myo-Inositol:NAD+ 2-oxidoreductase | H(+) + NADH(2-) + 2,4,6/3,5-pentahydroxycyclohexanone <=> myo-inositol + NAD(+) | intracellular | 1.1.1.18 | CMM_0793 | -
1D-myo-Inositol 4-phosphate phosphohydrolase | H2O + 1D-myo-inositol 4-phosphate(2-) <=> myo-inositol + phosphate | intracellular | 3.1.3.25 | CMM_2799 | -
1D-myo-Inositol 1-phosphate phosphohydrolase | H2O + 1D-myo-inositol 1-phosphate(2-) <=> myo-inositol + phosphate | intracellular | 3.1.3.25 | CMM_2799 | -
3-Oxopropanoate:NAD+ oxidoreductase (decarboxylating, CoA-acetylating) | CoA + 3-oxopropanoate + NAD(+) <=> NADH(2-) + CO(2) + acetyl-CoA(4-) | intracellular | 1.2.1.-, 1.2.1.18, 1.2.1.27 | CMM_0776 | -
3-Oxopropanoate:NADP+ oxidoreductase (decarboxylating, CoA-acetylating) | CO(2) + acetyl-CoA(4-) + NADPH <=> CoA + 3-oxopropanoate + NADP(+) | intracellular | 1.2.1.-, 1.2.1.18 | CMM_0776 | -
D-chiro-inositol:NAD+ oxidoreductase | H(+) + NADH(2-) + 2D-2,3,5/4,6-pentahydroxycyclohexanone <=> 1D-chiro-inositol + NAD(+) | intracellular | 1.1.1.18, 1.1.1.n6 | CMM_0793 | -
1-Phosphatidyl-D-myo-inositol inositolphosphohydrolase | H2O + a 1-phosphatidyl-1D-myo-inositol <=> 1,2-diacyl-sn-glycerol + 1D-myo-inositol 1-phosphate(2-) | intracellular | 3.1.4.3, 4.6.1.13 | CMM_0504 | -
2,4,6/3,5-Pentahydroxycyclohexanone hydro-lyase | H(+) + 3D-3,5/4-trihydroxycyclohexane-1,2-dione + H2O <=> 2,4,6/3,5-pentahydroxycyclohexanone | intracellular | 4.2.1.44 | CMM_0794 | -
3D-(3,5/4)-Trihydroxycyclohexane-1,2-dione acylhydrolase (decyclizing) | H(+) + 3D-3,5/4-trihydroxycyclohexane-1,2-dione + H2O <=> H(+) + 5-deoxy-D-glucuronate | intracellular | 3.7.1.-, 3.7.1.n2 | CMM_0778 | -
5-Deoxy-glucuranate isomerase | 5-dehydro-2-deoxy-D-gluconate <=> 5-deoxy-D-glucuronate | intracellular | 5.3.1.-, 5.3.1.n1 | CMM_0777 | -
ATP:5-dehydro-2-deoxy-D-gluconate 6-phosphotransferase | H(+) + 6-phosphonato-5-dehydro-2-deoxy-D-gluconate(3-) + ADP <=> 5-dehydro-2-deoxy-D-gluconate + ATP | intracellular | 2.7.1.92 | CMM_0774 | -

Genes: CMM_0786, CMM_1742, CMM_0776, CMM_2799, CMM_0793, CMM_0504, CMM_0794, CMM_0778, CMM_0777, CMM_0774

Subsystem: Inositol phosphate metabolism